One subsystem of SRR9275024.asm1 (Gibbons-Lab/2021_microbiome_course_data), a genome-scale metabolic model of an organism or community that the file does not name: 16 reactions and 19 genes.
The model file names no subsystems; reactions are grouped by the subsystem or pathway that their identifiers have in BiGG, VMH, KEGG or MetaCyc, so a group may be only a fragment of its pathway.

- L-Aspartate + ATP ⇌ 4-Phospho-L-aspartate + ADP in the cytosol. Aspartate kinase (EC 2.7.2.4), encoded by k141_16_32 or k141_49_57. Rhea 23776, 23777; KEGG R00480; MetaNetX MNXR96085.
- L-Aspartate 4-semialdehyde + NADP+ + Phosphate ⇌ 4-Phospho-L-aspartate + H+ + NADPH in the cytosol. Aspartate-semialdehyde dehydrogenase (EC 1.2.1.11), encoded by k141_49_59. Rhea 24284, 24285; KEGG R02291; MetaNetX MNXR96039.
- L-Allo-threonine + NADP+ ⇌ L-2-Amino-3-oxobutanoate + H+ + NADPH in the cytosol. L-allo-threonine dehydrogenase (EC 1.1.1.381), no gene assigned. Rhea 30055, 30056; KEGG R10851; MetaNetX MNXR96121.
- L-Homoserine + NADP+ ⇌ L-Aspartate 4-semialdehyde + H+ + NADPH in the cytosol. Homoserine dehydrogenase (NADPH) (EC 1.1.1.3), encoded by k141_49_57 or k141_54_48. Rhea 15761, 15762; KEGG R01775; MetaNetX MNXR100734.
- L-Aspartate 4-semialdehyde + Pyruvate → 2,3-Dihydrodipicolinate + 2 H2O + H+ in the cytosol. Dihydrodipicolinate synthase, encoded by k141_3_25. Rhea 14845, 14846; MetaNetX MNXR125801.
- 2,3-Dihydrodipicolinate + H+ + NADPH → NADP+ + 2,3,4,5-Tetrahydrodipicolinate in the cytosol. Dihydrodipicolinate reductase (NADPH) (EC 1.3.1.26), encoded by k141_3_26. MetaNetX MNXR134418.
- H2O + Succinyl-CoA + 2,3,4,5-Tetrahydrodipicolinate → CoA + N-Succinyl-2-L-amino-6-oxoheptanedioate in the cytosol. Tetrahydrodipicolinate succinylase (EC 2.3.1.117), encoded by k141_14_96. Rhea 17325, 17326; KEGG R04365; MetaNetX MNXR104806.
- 2-Oxoglutarate + N-Succinyl-LL-2,6-diaminoheptanedioate ⇌ L-Glutamate + N-Succinyl-2-L-amino-6-oxoheptanedioate in the cytosol. Succinyldiaminopimelate transaminase (EC 2.6.1.17), encoded by k141_17_67 or k141_48_21 or k141_58_21 or k141_6_30. Rhea 11960, 11961; KEGG R04475; MetaNetX MNXR104301.
- ATP + L-Homoserine → ADP + H+ + O-Phospho-L-homoserine in the cytosol. Homoserine kinase (EC 2.7.1.39), encoded by k141_54_49. Rhea 13985, 13986; KEGG R01771; MetaNetX MNXR100737.
- H2O + O-Phospho-L-homoserine → Phosphate + L-Threonine in the cytosol. Threonine synthase (EC 4.2.3.1), encoded by k141_13_13. Rhea 10840, 10841; KEGG R01466; MetaNetX MNXR104846.
- L-Threonine → Acetaldehyde + Glycine in the cytosol. Threonine aldolase (EC 4.1.2.48, 4.1.2.5), encoded by k141_13_14 or k141_74_71. Rhea 19625, 19626; KEGG R00751; MetaNetX MNXR104833.
- H2O + N-Succinyl-LL-2,6-diaminoheptanedioate → LL-2,6-Diaminoheptanedioate + Succinate in the cytosol. Succinyl-diaminopimelate desuccinylase (EC 3.5.1.18), encoded by k141_54_56. Rhea 22608, 22609; KEGG R02734; MetaNetX MNXR104300.
- LL-2,6-Diaminoheptanedioate ⇌ Meso-2,6-Diaminoheptanedioate in the cytosol. Diaminopimelate epimerase (EC 5.1.1.7), encoded by k141_53_45. Rhea 15393, 15394; KEGG R02735; MetaNetX MNXR97143.
- Meso-2,6-Diaminoheptanedioate + H+ → CO2 + L-Lysine in the cytosol. Diaminopimelate decarboxylase (EC 4.1.1.20), encoded by k141_54_47. Rhea 15101, 15102; KEGG R00451; MetaNetX MNXR97141.
- H+ + L-Lysine → 1,5-Diaminopentane + CO2 in the cytosol. Lysine decarboxylase (EC 4.1.1.18), encoded by k141_71_24. Rhea 22352, 22353; KEGG R00462; MetaNetX MNXR101256.
- L-Allo-threonine → Acetaldehyde + Glycine in the cytosol. L-allo-Threonine Aldolase, encoded by k141_13_14.

Subsystem: Threonine and Lysine Metabolism